One subsystem of BOFsensitivity_Pt (jdtibochab/sensitivityAnalysis), a genome-scale metabolic model of Phaeodactylum tricornutum CCAP 1055/1: 100 reactions and 23 genes.

1. Dicarboxylate/tricarboxylate carrier (oaa:icit), mitochondrial
   Oxaloacetate [cytosol] + Isocitrate [mitochondrion] <=> Oxaloacetate [mitochondrion] + Isocitrate [cytosol]
   Genes: PHATRDRAFT_23908

2. Dicarboxylate/tricarboxylate carrier (akg:icit), mitochondrial
   2-Oxoglutarate [cytosol] + Isocitrate [mitochondrion] <=> 2-Oxoglutarate [mitochondrion] + Isocitrate [cytosol]
   Genes: PHATRDRAFT_23908

3. Dicarboxylate/tricarboxylate carrier (oaa:akg), mitochondrial
   2-Oxoglutarate [mitochondrion] + Oxaloacetate [cytosol] <=> 2-Oxoglutarate [cytosol] + Oxaloacetate [mitochondrion]
   Genes: PHATRDRAFT_23908

4. Dicarboxylate/tricarboxylate carrier (mal:akg), mitochondrial
   2-Oxoglutarate [mitochondrion] + L-Malate [cytosol] <=> 2-Oxoglutarate [cytosol] + L-Malate [mitochondrion]
   Genes: PHATRDRAFT_23908

5. Dicarboxylate/tricarboxylate carrier (akg:cit), mitochondrial
   2-Oxoglutarate [cytosol] + Citrate [mitochondrion] <=> 2-Oxoglutarate [mitochondrion] + Citrate [cytosol]
   Genes: PHATRDRAFT_23908

6. Citrate transport  mitochondrial
   L-Malate [mitochondrion] + Citrate [cytosol] <=> L-Malate [cytosol] + Citrate [mitochondrion]
   Genes: PHATRDRAFT_23908

7. Dicarboxylate/tricarboxylate carrier (oaa:cit), mitochondrial
   Oxaloacetate [cytosol] + Citrate [mitochondrion] <=> Oxaloacetate [mitochondrion] + Citrate [cytosol]
   Genes: PHATRDRAFT_23908

8. Citrate transport  mitochondrial
   Citrate [cytosol] + Isocitrate [mitochondrion] <=> Citrate [mitochondrion] + Isocitrate [cytosol]
   Genes: PHATRDRAFT_23908

9. Dicarboxylate/tricarboxylate carrier (mal:icit), mitochondrial
   L-Malate [cytosol] + Isocitrate [mitochondrion] <=> L-Malate [mitochondrion] + Isocitrate [cytosol]
   Genes: PHATRDRAFT_23908

10. Dicarboxylate/tricarboxylate carrier (mal:oaa), mitochondrial
   Oxaloacetate [cytosol] + L-Malate [mitochondrion] <=> Oxaloacetate [mitochondrion] + L-Malate [cytosol]
   Genes: PHATRDRAFT_23908

11. Triose Phosphate: Pi antiporter, mitochondria
   Phosphate [mitochondrion] + Glyceraldehyde 3-phosphate [cytosol] <=> Phosphate [cytosol] + Glyceraldehyde 3-phosphate [mitochondrion]
   Genes: TPT2

12. Phosphoglycerate: Pi antiporter, mitochondria
   Phosphate [mitochondrion] + D-Glycerate 2-phosphate [cytosol] <=> Phosphate [cytosol] + D-Glycerate 2-phosphate [mitochondrion]
   Genes: TPT2

13. Pyruvate mitochondrial transport via proton symport
   H+ [cytosol] + Pyruvate [cytosol] <=> H+ [mitochondrion] + Pyruvate [mitochondrion]
   Genes: Phatr3_EG02269

14. 6-Phosphogluconate: Pi antiporter
   Phosphate [mitochondrion] + 6-Phospho-D-gluconate [cytosol] <=> Phosphate [cytosol] + 6-Phospho-D-gluconate [mitochondrion]

15. Ethanolamine transport to cytoplasm from mito
   Ethanolamine [mitochondrion] <=> Ethanolamine [cytosol]

16. Choline transport via diffusion (cytosol to mitochondria)
   Choline [cytosol] <=> Choline [mitochondrion]

17. Phosphocholine transport to mito from cytoplasm
   Choline phosphate [mitochondrion] <=> Choline phosphate [cytosol]

18. Trimethyl lysine transport (Cytosol to mitochondria)
   N6,N6,N6-Trimethyl-L-lysine [cytosol] <=> N6,N6,N6-Trimethyl-L-lysine [mitochondrion]

19. Urea active transporter, mitochondrial
   Sodium [cytosol] + Urea [cytosol] <=> Sodium [mitochondrion] + Urea [mitochondrion]
   Genes: PHATRDRAFT_39772

20. 2 oxoadipate transport out of mitochondria via diffusion
   2 Oxoadipate [mitochondrion] <=> 2 Oxoadipate [cytosol]

21. Dimethylglycine transport via diffusion (cytosol to mitochondria)
   N,N-Dimethylglycine [cytosol] <=> N,N-Dimethylglycine [mitochondrion]

22. Homocysteine transport, mitochondria
   L-Homocysteine [cytosol] <=> L-Homocysteine [mitochondrion]

23. L-galactono-1,4-lactone transport between mito and cytosol
   L-Galactono-1,4-lactone [cytosol] <=> L-Galactono-1,4-lactone [mitochondrion]

24. Ascorbate transport between mito and cytosol
   L-Ascorbate [cytosol] <=> L-Ascorbate [mitochondrion]

25. 5-Methylthioadenosine transport via diffusion, mitochondria
   5-Methylthioadenosine [cytosol] <=> 5-Methylthioadenosine [mitochondrion]

26. 5-methylthio-d-ribose transport between mito and cytosol
   5-Methylthio-D-ribose [cytosol] <=> 5-Methylthio-D-ribose [mitochondrion]

27. CO2 transport  diffusion   mitochondrial
   CO2 [cytosol] <=> CO2 [mitochondrion]

28. Na/HCO3 transport, mitochondria
   Sodium [cytosol] + Bicarbonate [cytosol] => Sodium [mitochondrion] + Bicarbonate [mitochondrion]
   Genes: SLC4A_2

29. Hydroxymethylglutaryl CoA reversible mitochondrial transport
   Hydroxymethylglutaryl CoA [cytosol] <=> Hydroxymethylglutaryl CoA [mitochondrion]

30. Geranyl diphosphate transport to mitochondria from cytosol
   Geranyl diphosphate [cytosol] <=> Geranyl diphosphate [mitochondrion]

31. Isopentenyl diphosphate transport  mitochondrial
   Isopentenyl diphosphate [cytosol] <=> Isopentenyl diphosphate [mitochondrion]

32. Glutamate:Na+ symporter, mitochondrial
   L-Glutamate [cytosol] + Sodium [cytosol] <=> L-Glutamate [mitochondrion] + Sodium [mitochondrion]
   Genes: PHATRDRAFT_50149 or Phatr3_EG02011

33. Vacuolar amino acid transporter (gln-L), mitochondrial
   H+ [cytosol] + L-Glutamine [cytosol] <=> H+ [mitochondrion] + L-Glutamine [mitochondrion]
   Genes: PHATRDRAFT_49568 or PHATRDRAFT_9355

34. Neutral amino acid transporter (ala-L), mitochondrial
   Sodium [cytosol] + L-Alanine [cytosol] <=> Sodium [mitochondrion] + L-Alanine [mitochondrion]
   Genes: PHATRDRAFT_49073 or PHATRDRAFT_47653

35. Aspartate:Na+ symporter, mitochondrial
   Sodium [cytosol] + L-Aspartate [cytosol] <=> Sodium [mitochondrion] + L-Aspartate [mitochondrion]
   Genes: PHATRDRAFT_50149 or Phatr3_EG02011

36. Asparagine:Na+ symporter, mitochondrial
   Sodium [mitochondrion] + L-Asparagine [mitochondrion] <=> Sodium [cytosol] + L-Asparagine [cytosol]
   Genes: PHATRDRAFT_49073

37. Neutral amino acid transporter (gly), mitochondrial
   Sodium [cytosol] + Glycine [cytosol] <=> Sodium [mitochondrion] + Glycine [mitochondrion]
   Genes: PHATRDRAFT_49073 or PHATRDRAFT_47653

38. Neutral amino acid transporter (thr-L), mitochondrial
   Sodium [cytosol] + L-Threonine [cytosol] <=> Sodium [mitochondrion] + L-Threonine [mitochondrion]
   Genes: PHATRDRAFT_49073 or PHATRDRAFT_47653

39. Neutral amino acid transporter (ser-L), mitochondrial
   Sodium [cytosol] + L-Serine [cytosol] <=> Sodium [mitochondrion] + L-Serine [mitochondrion]
   Genes: PHATRDRAFT_49073 or PHATRDRAFT_47653

40. Amino acid transporter (Cys-L), mitochondrial
   H+ [mitochondrion] + L-Cysteine [mitochondrion] <=> H+ [cytosol] + L-Cysteine [cytosol]
   Genes: PHATRDRAFT_49568 or PHATRDRAFT_9355

41. Methionine mitochondrial transport via proton symport
   H+ [mitochondrion] + L-Methionine [mitochondrion] <=> H+ [cytosol] + L-Methionine [cytosol]
   Genes: PHATRDRAFT_49568 or PHATRDRAFT_9355

42. Amino acid transporter (Val-L), mitochondrial
   Sodium [mitochondrion] + L-Valine [mitochondrion] <=> Sodium [cytosol] + L-Valine [cytosol]
   Genes: PHATRDRAFT_15324

43. Amino acid transporter (Leu-L), mitochondrial
   Sodium [mitochondrion] + L-Leucine [mitochondrion] <=> Sodium [cytosol] + L-Leucine [cytosol]
   Genes: PHATRDRAFT_49568 or PHATRDRAFT_9355

44. Amino acid transporter (Ile-L), mitochondrial
   Sodium [mitochondrion] + L-Isoleucine [mitochondrion] <=> Sodium [cytosol] + L-Isoleucine [cytosol]
   Genes: PHATRDRAFT_49568 or PHATRDRAFT_9355

45. Lysine mitochondrial transport via proton symport
   H+ [cytosol] + L-Lysine [cytosol] <=> H+ [mitochondrion] + L-Lysine [mitochondrion]
   Genes: PHATRDRAFT_15324

46. Phenylalanine mitochondrial transport via proton symport
   H+ [mitochondrion] + L-Phenylalanine [mitochondrion] <=> H+ [cytosol] + L-Phenylalanine [cytosol]
   Genes: PHATRDRAFT_49568 or PHATRDRAFT_9355

47. Tyrosine mitochondrial transport via proton symport
   H+ [cytosol] + L-Tyrosine [cytosol] <=> H+ [mitochondrion] + L-Tyrosine [mitochondrion]
   Genes: PHATRDRAFT_49568 or PHATRDRAFT_9355 or PHATRDRAFT_36976

48. Glycolate transport, mitochondria
   Glycolate [cytosol] => Glycolate [mitochondrion]

49. O2 transport  diffusion
   O2 [cytosol] <=> O2 [mitochondrion]

50. H2O transport  mitochondrial
   H2O [cytosol] <=> H2O [mitochondrion]

51. Citrulline transport via diffusion, mitochondria
   L-Citrulline [mitochondrion] <=> L-Citrulline [cytosol]

52. Carbamoyl phosphate transport via diffusion, mitochondria
   Carbamoyl phosphate [cytosol] <=> Carbamoyl phosphate [mitochondrion]

53. 3  4 hydroxyphenyl pyruvate mitochondrial transport via proton symport
   H+ [cytosol] + 3-(4-Hydroxyphenyl)pyruvate [cytosol] => H+ [mitochondrion] + 3-(4-Hydroxyphenyl)pyruvate [mitochondrion]

54. 4-Methyl-2-oxopentanoate transport via diffusion, mitochondria
   4-Methyl-2-oxopentanoate [cytosol] <=> 4-Methyl-2-oxopentanoate [mitochondrion]

55. 3 Carboxy 4 methyl 2 oxopentanoate transport  diffusion  mitochondrial
   3-Carboxy-4-methyl-2-oxopentanoate [cytosol] <=> 3-Carboxy-4-methyl-2-oxopentanoate [mitochondrion]

56. 3 Methyl 2 oxopentanoate transport  diffusion  mitochondrial
   (S)-3-Methyl-2-oxopentanoate [cytosol] <=> (S)-3-Methyl-2-oxopentanoate [mitochondrion]

57. 2obut transporter  mitochondrial
   2-Oxobutanoate [cytosol] <=> 2-Oxobutanoate [mitochondrion]

58. 5-Formyltetrahydrofolate uptake carrier, mitochondria
   H+ [cytosol] + 5-Formyltetrahydrofolate [cytosol] <=> H+ [mitochondrion] + 5-Formyltetrahydrofolate [mitochondrion]

59. Beta-alanine transport, mitochondria
   Beta-Alanine [cytosol] <=> Beta-Alanine [mitochondrion]

60. AMP transport, mitochondria
   AMP [cytosol] <=> AMP [mitochondrion]

61. CMP transport, mitochondria
   CMP [cytosol] <=> CMP [mitochondrion]

62. Ammonia transport, mitochondria
   H+ [cytosol] + Ammonium [cytosol] <=> H+ [mitochondrion] + Ammonium [mitochondrion]

63. Phosphate transporter  mitochondrial
   H+ [cytosol] + Phosphate [cytosol] <=> H+ [mitochondrion] + Phosphate [mitochondrion]
   Genes: PHATRDRAFT_39515 or PHATRDRAFT_19030 or PHATRDRAFT_22279 or PHATRDRAFT_22315

64. Sulfate transport, mitochondria
   2 H+ [cytosol] + Sulfate [cytosol] <=> 2 H+ [mitochondrion] + Sulfate [mitochondrion]

65. SO3 transport, mitochondria
   Sulfite [cytosol] <=> Sulfite [mitochondrion]

66. ADP/ATP antiport, mitochondria step 1
   ADP [cytosol] => ADP [mitochondrion]
   Genes: PHATRDRAFT_15797

67. Nad transport, mitochondrial
   NAD+ [cytosol] => NAD+ [mitochondrion]

68. CoA transporter  mitochondrial   irreversible
   CoA [cytosol] => CoA [mitochondrion]
   Genes: PHATRDRAFT_16286

69. COA/Dephospho-CoA antiport: mitochondria and cytosol
   Dephospho-CoA [mitochondrion] => Dephospho-CoA [cytosol]
   Genes: PHATRDRAFT_16286

70. FAD transport to mitochondria from the cytosol
   ADP [mitochondrion] + FAD [cytosol] => ADP [cytosol] + FAD [mitochondrion]
   Genes: PHATRDRAFT_17914

71. Thiamine diphosphate transport  mitochondria
   Thiamine diphosphate [cytosol] => Thiamine diphosphate [mitochondrion]

72. Biotin transport from the mitochondria to the cytosol
   Biotin [mitochondrion] => Biotin [cytosol]

73. 5,6,7,8-Tetrahydrofolate transport, diffusion, mitochondrial
   5,6,7,8-Tetrahydrofolate [cytosol] => 5,6,7,8-Tetrahydrofolate [mitochondrion]
   Genes: PHATRDRAFT_21970

74. 5,10-Methylenetetrahydrofolate transport from the cytosol to the mitochondria
   5,10-Methylenetetrahydrofolate [cytosol] => 5,10-Methylenetetrahydrofolate [mitochondrion]
   Genes: PHATRDRAFT_21970

75. S adenosyl L homocysteine reversible transport  mitochondrial
   S-Adenosyl-L-homocysteine [mitochondrion] => S-Adenosyl-L-homocysteine [cytosol]

76. Active transport
   Putrescine [mitochondrion] <=> Putrescine [cytosol]

77. Acetoacetate transport via diffusion, mitochondria
   Acetoacetate [cytosol] => Acetoacetate [mitochondrion]

78. Heme O transport from cytosol to the mitochondria
   Heme O [cytosol] => Heme O [mitochondrion]

79. Hydrogen sulfide diffusion between the cytosol and mitochondria
   Hydrogen sulfide [cytosol] => Hydrogen sulfide [mitochondrion]

80. Adenine reversible transport  mitochondria
   Adenine [mitochondrion] => Adenine [cytosol]

81. Agmatine transport from cytosol to the mitochondria
   Agmatine [cytosol] => Agmatine [mitochondrion]

82. CTP transport from cytosol to the mitochondria
   CTP [cytosol] => CTP [mitochondrion]

83. 4a-hydroxytetrahydrobiopterin transport from cytosol to the mitochondria
   4a-Hydroxytetrahydrobiopterin [cytosol] => 4a-Hydroxytetrahydrobiopterin [mitochondrion]

84. Myo-Inositol transport from mitochondria to the cytosol
   Myo-Inositol [mitochondrion] => Myo-Inositol [cytosol]

85. Succinate fumarate transport  mitochondrial
   Fumarate [mitochondrion] + Succinate [cytosol] => Succinate [mitochondrion] + Fumarate [cytosol]
   Genes: PHATRDRAFT_23709

86. Aspartate semialdehyde transport, mitochondria
   L-Aspartate 4-semialdehyde [cytosol] => L-Aspartate 4-semialdehyde [mitochondrion]

87. THBP transport, mitochondria
   Tetrahydrobiopterin [cytosol] <=> Tetrahydrobiopterin [mitochondrion]

88. 5,10-Methenyltetrahydrofolate uptake carrier, mitochondria
   H+ [cytosol] + 5,10-Methenyltetrahydrofolate [cytosol] <=> H+ [mitochondrion] + 5,10-Methenyltetrahydrofolate [mitochondrion]

89. Ornithine transport out of cytosol into the mitochondria
   Ornithine [cytosol] => Ornithine [mitochondrion]
   Genes: PHATRDRAFT_5175

90. Heptanal transport out of mitochondria into the cytosol
   Heptanal [mitochondrion] => Heptanal [cytosol]

91. Heptanoyl-l-carnitine:carnitine antiport (Cytosol to mitochondria)
   L-Carnitine [mitochondrion] + Heptanoyl-l-carnitine [cytosol] => L-Carnitine [cytosol] + Heptanoyl-l-carnitine [mitochondrion]

92. (E)-hexadeca-2-enoyl-l-carnitine:carnitine antiport (Cytosol to mitochondria)
   L-Carnitine [mitochondrion] + (2E)-hexadecenoyl-l-carnitine [cytosol] => L-Carnitine [cytosol] + (2E)-hexadecenoyl-l-carnitine [mitochondrion]

93. FAD transport by free diffusion, mitochondria
   FAD [cytosol] => FAD [mitochondrion]

94. Cyanide transport via diffusion (mitochondrial)
   Hydrogen cyanide [cytosol] => Hydrogen cyanide [mitochondrion]

95. 1D-myo-Inositol 3-phosphate transport from the cytosol to the mitochondria
   1D-myo-Inositol 3-phosphate [cytosol] => 1D-myo-Inositol 3-phosphate [mitochondrion]

96. Acetaldehyde mitochondrial diffusion
   Acetaldehyde [mitochondrion] <=> Acetaldehyde [cytosol]

97. Cyanate transport, mitochondria
   Cyanate [mitochondrion] <=> Cyanate [cytosol]

98. Thiocyanate transport via diffusion (mitochondrial)
   Thiocyanate [mitochondrion] <=> Thiocyanate [cytosol]

99. D-Lactate transport, mitochondria
   D-Lactate [mitochondrion] <=> D-Lactate [cytosol]

100. ADP/ATP antiport, mitochondria, step 2
   ATP [mitochondrion] => ATP [cytosol]
   Genes: PHATRDRAFT_15797

Genes: PHATRDRAFT_23908, TPT2, Phatr3_EG02269, PHATRDRAFT_39772, SLC4A_2, PHATRDRAFT_50149, Phatr3_EG02011, PHATRDRAFT_49568, PHATRDRAFT_9355, PHATRDRAFT_49073, PHATRDRAFT_47653, PHATRDRAFT_15324, PHATRDRAFT_36976, PHATRDRAFT_39515, PHATRDRAFT_19030, PHATRDRAFT_22279, PHATRDRAFT_22315, PHATRDRAFT_15797, PHATRDRAFT_16286, PHATRDRAFT_17914, PHATRDRAFT_21970, PHATRDRAFT_23709, PHATRDRAFT_5175

Subsystem: Transport, mitochondria